Pathway: Terpenoid backbone biosynthesis - Flavobacterium psychrophilum 950106-1/1
KEGG pathway fpq00900
Organism: Flavobacterium psychrophilum 950106-1/1 (Prokaryotes > Bacteria > Bacteroidota > Flavobacterium)
Derived from the reference map by orthology, which does not show that the pathway is active here.
Class: Metabolism > Metabolism of terpenoids and polyketides

## C10-C20 isoprenoid biosynthesis, bacteria (module M00364, complete in this genome)
1) Dimethylallyl diphosphate + Isopentenyl diphosphate => Geranyl diphosphate. Dimethylallyl diphosphate + Isopentenyl diphosphate <=> Diphosphate + Geranyl diphosphate (R01658, EC 2.5.1.1). Catalysed by geranylgeranyl diphosphate synthase, type II: IB65_12155.
2) Geranyl diphosphate + Isopentenyl diphosphate => trans,trans-Farnesyl diphosphate. Geranyl diphosphate + Isopentenyl diphosphate <=> Diphosphate + trans,trans-Farnesyl diphosphate (R02003, EC 2.5.1.10). Catalysed by geranylgeranyl diphosphate synthase, type II: IB65_12155.
3) trans,trans-Farnesyl diphosphate + Isopentenyl diphosphate => Geranylgeranyl diphosphate. trans,trans-Farnesyl diphosphate + Isopentenyl diphosphate <=> Diphosphate + Geranylgeranyl diphosphate (R02061, EC 2.5.1.29). Catalysed by geranylgeranyl diphosphate synthase, type II: IB65_12155.

## C5 isoprenoid biosynthesis, mevalonate pathway (module M00095, partly present)
1) Acetyl-CoA <=> Acetoacetyl-CoA. 2 Acetyl-CoA <=> CoA + Acetoacetyl-CoA (R00238, EC 2.3.1.9). Catalysed by acetyl-CoA C-acetyltransferase: IB65_07865, IB65_03785.
2) Acetoacetyl-CoA + Acetyl-CoA => (S)-3-Hydroxy-3-methylglutaryl-CoA. Reaction R01978. No gene is listed for this step.
3) (S)-3-Hydroxy-3-methylglutaryl-CoA => (R)-Mevalonate. Reaction R02082. No gene is listed for this step.
4) (R)-Mevalonate => (R)-5-Phosphomevalonate. ATP + (R)-Mevalonate <=> ADP + (R)-5-Phosphomevalonate (R02245, EC 2.7.1.36). Catalysed by mevalonate kinase: IB65_01440.
5) (R)-5-Phosphomevalonate => (R)-5-Diphosphomevalonate. Reaction R03245. No gene is listed for this step.
6) (R)-5-Diphosphomevalonate => Isopentenyl diphosphate. ATP + (R)-5-Diphosphomevalonate <=> ADP + Orthophosphate + Isopentenyl diphosphate + CO2 (R01121, EC 4.1.1.33). Catalysed by diphosphomevalonate decarboxylase: IB65_01425.
7) Isopentenyl diphosphate <=> Dimethylallyl diphosphate (R01123, EC 5.3.3.2). Catalysed by isopentenyl-diphosphate Delta-isomerase: IB65_08920.

## Further reactions
(S)-3-Hydroxy-3-methylglutaryl-CoA <=> (R)-Mevalonate. (R)-Mevalonate + CoA + 2 NAD+ <=> (S)-3-Hydroxy-3-methylglutaryl-CoA + 2 NADH + 2 H+ (R02081, EC 1.1.1.88). Catalysed by hydroxymethylglutaryl-CoA reductase: IB65_11825.
D-Glyceraldehyde 3-phosphate + Pyruvate <=> 1-Deoxy-D-xylulose 5-phosphate. Pyruvate + D-Glyceraldehyde 3-phosphate <=> 1-Deoxy-D-xylulose 5-phosphate + CO2 (R05636, EC 2.2.1.7). Catalysed by 1-deoxy-D-xylulose-5-phosphate synthase: IB65_01255.
trans,trans-Farnesyl diphosphate => di-trans,poly-cis-Undecaprenyl diphosphate. trans,trans-Farnesyl diphosphate + 8 Isopentenyl diphosphate <=> di-trans,poly-cis-Undecaprenyl diphosphate + 8 Diphosphate (R06447, EC 2.5.1.31). Catalysed by undecaprenyl diphosphate synthase: IB65_10545.
trans,trans-Farnesyl diphosphate => all-trans-Octaprenyl diphosphate. trans,trans-Farnesyl diphosphate + 5 Isopentenyl diphosphate <=> all-trans-Octaprenyl diphosphate + 5 Diphosphate (R09248, EC 2.5.1.90). Catalysed by octaprenyl-diphosphate synthase: IB65_10460.

## Modules complete in this genome
C10-C20 isoprenoid biosynthesis, bacteria (M00364)
